SRR9274611.asm1 (Gibbons-Lab/2021_microbiome_course_data): Sterol Biosynthesis
Organism: an organism or community that the file does not name
4 reactions and 1 gene.
The model file names no subsystems; reactions are grouped by the subsystem or pathway that their identifiers have in BiGG, VMH, KEGG or MetaCyc, so a group may be only a fragment of its pathway.

1. Hydroxymethylglutaryl CoA reductase, EC 1.1.1.34
   CoA + R Mevalonate + 2 NADP+ <-> 2 H+ + Hydroxymethylglutaryl CoA + 2 NADPH  (cytosol)
   MetaNetX MNXR100659

2. Mevalonate kinase  atp, EC 2.7.1.36
   ATP + R Mevalonate -> R 5 Phosphomevalonate + ADP + H+  (cytosol)
   Genes: k141_114_9
   Rhea 17065, 17066; KEGG R02245; MetaNetX MNXR101495

3. Phosphomevalonate kinase, EC 2.7.4.2
   R 5 Phosphomevalonate + ATP -> R 5 Diphosphomevalonate + ADP  (cytosol)
   Rhea 16341, 16342; KEGG R03245; MetaNetX MNXR103043

4. Diphosphomevalonate decarboxylase, EC 4.1.1.33
   R 5 Diphosphomevalonate + ATP -> ADP + CO2 + Isopentenyl diphosphate + Phosphate  (cytosol)
   Rhea 23732, 23733; KEGG R01121; MetaNetX MNXR97776